One subsystem of reduced_model_S42 (LewisLabUCSD/iCHO3K), a genome-scale metabolic model of an organism or community that the file does not name: 10 reactions and 30 genes.

reaction | equation | compartment | EC | gene rule | PMID
Phenylacetaldehyde:NAD+ oxidoreductase Phenylalanine metabolism / Styrene degradation EC:1.2.1.5 EC:1.2.1.39 | h2o + NAD+ + phenylacetaldehyde ⇌ 2 H+ + NADH + phenylacetic acid | cytosol | - | Aldh1a3 or LOC100755596 or LOC100761706 or LOC100768654 or LOC100757658 or LOC100757371 or LOC100768367 or Aldh7a1 or Aldh9a1 or Aldh3b2 or Aldh1a2 or LOC100756470 or Aldh8a1 | -
aldehyde dehydrogenase (phenylacetaldehyde, NADP) | h2o + NADP+ + phenylacetaldehyde → 2 H+ + NADPH + phenylacetic acid | cytosol | 1.2.1.19, 1.2.1.5 | Aldh1a3 or LOC100755596 or LOC100757658 or LOC100757371 or Aldh3b2 or LOC100756470 | -
L-Metanephrine:Oxygen Oxidoreductase (Deaminating) (Flavin-Containing) | h2o + o2 + metanephrine → hydrogen peroxide + 3-methoxy-4-hydroxyphenylglycolaldehyde + methylamine | cytosol | - | Maob or LOC100760815 | -
Catechol O-Methyltransferase | s-adenosyl-l-methionine + 3,4-dihydroxymandelate ⇌ H+ + s-adenosyl-l-homocysteine + 3-methoxy-4-hydroxymandelate | cytosol | - | Comt or LOC100751123 | -
Peroxidase | H+ [cytosol] + 2 h2o [cytosol] + H+ [endoplasmic reticulum] + 5,6-Dihydroxyindole [cytosol] ⇌ hydrogen peroxide [cytosol] + 2 h2o [endoplasmic reticulum] + dopamine o-quinone [cytosol] | several | - | LOC100757792 or Tpo or Prdx6 or Lpo or Epx | -
phenylalanine transaminase | 2-oxoglutarate + l-phenylalanine ⇌ l-glutamate(1-) + phenylpyruvate | cytosol | 2.6.1.1, 2.6.1.5, 2.6.1.57 | Got1 or Got1l1 | -
Phenylpyruvate:oxygen oxidoreductase (hydroxylating,decarboxylating) | o2 + phenylpyruvate → co2 + 2-hydroxyphenylacetate | cytosol | 1.13.11.27 | Hpd or Hpdl | -
phenylalanine transaminase (m) | 2-oxoglutarate + l-phenylalanine ⇌ l-glutamate(1-) + phenylpyruvate | mitochondrion | 2.6.1.1, 2.6.1.5, 2.6.1.57 | Tat or Got2 | -
L-Phenylalanine,tetrahydrobiopterin:oxygen oxidoreductase (4-hydroxylating) | o2 + l-phenylalanine + tetrahydrobiopterin → l-tyrosine + tetrahydrobiopterin-4a-carbinolamine | cytosol | - | Pah | -
L-Tyrosine, L-Dopa:Oxygen Oxidoreductase | o2 + l-tyrosine → h2o + l-dopaquinone | cytosol | - | LOC100752294 | -

Subsystem: PHENYLALANINE METABOLISM